Vitamin B6 metabolism in Alkaliphilus metalliredigens (strain QYMF)
Subsystem of Path2Models BMID000000141842, a genome-scale metabolic model of Alkaliphilus metalliredigens (strain QYMF). It holds 9 reactions and 7 genes.
The model assigns no subsystems; reactions are grouped by the KEGG pathway of their KEGG reaction, so a group may be only a fragment of its pathway. Arrows are two-way because the pipeline did not curate directions.

1. R07406, EC 1.1.1.262
   2 H(+) + (2S)-2-amino-3-oxo-4-(phosphonatooxy)butanoate <-> 3-ammonio-2-oxopropyl phosphate(1-) + CO(2)  (intracellular)

2. pyridoxine 5'-phosphate synthase, EC 2.6.99.2
   H(+) + 2 H2O + pyridoxine 5'-phosphate(2-) + phosphate <-> 3-ammonio-2-oxopropyl phosphate(1-) + 1-deoxy-D-xylulose 5-phosphate(2-)  (intracellular)

3. Pyridoxine 5-phosphate:oxygen oxidoreductase, EC 1.4.3.5
   dioxygen + pyridoxine 5'-phosphate(2-) <-> pyridoxal 5'-phosphate + hydrogen peroxide  (intracellular)

4. O-Phospho-4-hydroxy-L-threonine phospho-lyase (adding water), EC 4.2.3.1
   H2O + 4-(phosphonooxy)-L-threonine <-> 4-hydroxy-L-threonine + phosphate  (intracellular)
   Genes: Amet_0567

5. NAD-dependent threonine 4-phosphate dehydrogenase, EC 1.1.1.262
   2 H(+) + NADH(2-) + (2S)-2-amino-3-oxo-4-(phosphonatooxy)butanoate <-> 4-(phosphonooxy)-L-threonine + NAD(+)  (intracellular)
   Genes: Amet_0228 or MetaCyc_GI5P_245_MONOMER

6. 4-phospho-D-erythronate:NAD+ 2-oxidoreductase, EC 1.1.1.290
   H(+) + NADH(2-) + (R)-3-hydroxy-2-oxo-4-(phosphonatoooxy)butanoate <-> 4-O-phosphonato-D-erythronate(3-) + NAD(+)  (intracellular)
   Genes: MetaCyc_GI5P_3658_MONOMER

7. D-erythrose 4-phosphate:NAD+ oxidoreductase, EC 1.2.1.72
   H2O + D-erythrose 4-phosphate(2-) + NAD(+) <-> 2 H(+) + NADH(2-) + 4-O-phosphonato-D-erythronate(3-)  (intracellular)
   Genes: MetaCyc_GI5P_3634_MONOMER

8. Pyridoxal:NAD+ 4-oxidoreductase, EC 1.1.1.107
   H(+) + NADH(2-) + 4-pyridoxolactone <-> pyridoxal + NAD(+)  (intracellular)
   Genes: MetaCyc_GI5P_2800_MONOMER or MetaCyc_GI5P_4768_MONOMER

9. O-Phospho-4-hydroxy-L-threonine:2-oxoglutarate aminotransferase, EC 2.6.1.52
   2-oxoglutarate + 4-(phosphonooxy)-L-threonine <-> (R)-3-hydroxy-2-oxo-4-(phosphonatoooxy)butanoate + L-glutamate  (intracellular)

Genes: Amet_0567, Amet_0228, MetaCyc_GI5P_245_MONOMER, MetaCyc_GI5P_3658_MONOMER, MetaCyc_GI5P_3634_MONOMER, MetaCyc_GI5P_2800_MONOMER, MetaCyc_GI5P_4768_MONOMER